Model Exported from COBRA Toolbox (emilpaulitz/PCM): MetaCyc:photorespiration III
Organism: an organism or community that the file does not name
3 reactions and 8 genes.

1. RuBisCO (RBO_h), EC 4.1.1.39
   O2, oxygen + Ribulose 1,5-bisphosphate + 3 rubisco carboxylation/oxygenation constraint -> 2 H+, proton + 3-Phosphoglycerate + 2-Phosphoglycolate  (chloroplast)
   Genes: (rbcL_GeneID:67273251_ribulose and At1g67090) or (rbcL_GeneID:67273251_ribulose and At5g38410) or (rbcL_GeneID:67273251_ribulose and At5g38420) or (rbcL_GeneID:67273251_ribulose and At5g38430)

2. 2-phosphoglycolate phosphohydrolase (R01334), EC 3.1.3.18
   H2O, water + 2-Phosphoglycolate -> Orthophosphate + Glycolate  (chloroplast)
   Genes: LOC116260169 or lcl_NC_045146.1_prot_XP_031494156.1_222 or lcl_NC_045146.1_prot_XP_049935488.1_221

3. D-glycerate:NAD+ 2-oxidoreductase (R01388), EC 1.1.1.26, 1.1.1.29, 1.1.1.81
   NAD+ + Glycerate <-> NADH + Hydroxypyruvate  (chloroplast)
   Note: Imported from aragem model, gpr from Uniprot